Automatically generated from KEGG database (SysBioChalmers/RAVEN): Glycosaminoglycan biosynthesis - chondroitin sulfate / dermatan sulfate
Organism: an organism or community that the file does not name
8 reactions.

1. chondroitin-D-glucuronate 5-epimerase (R04104), EC 5.1.3.19
   Chondroitin <-> Dermatan

2. R05925, EC 2.4.2.26, 2.4.2.63
   Protein serine + UDP-xylose <-> (Xyl)1(Ser)1 + UDP

3. R05926, EC 2.4.1.133
   (Xyl)1(Ser)1 + UDP-galactose <-> (Gal)1(Xyl)1(Ser)1 + UDP

4. R05927, EC 2.4.1.134
   (Gal)1(Xyl)1(Ser)1 + UDP-galactose <-> (Gal)2(Xyl)1(Ser)1 + UDP

5. R05928, EC 2.4.1.135
   (Gal)2(Xyl)1(Ser)1 + UDPglucuronate <-> (Gal)2(GlcA)1(Xyl)1(Ser)1 + UDP

6. R05929, EC 2.4.1.174
   (Gal)2(GlcA)1(Xyl)1(Ser)1 + UDP-N-acetyl-D-galactosamine <-> (Gal)2(GalNAc)1(GlcA)1(Xyl)1(Ser)1 + UDP

7. R05931, EC 2.4.1.226
   (Gal)2(GalNAc)1(GlcA)1(Xyl)1(Ser)1 + UDPglucuronate <-> (Gal)2(GalNAc)1(GlcA)2(Xyl)1(Ser)1 + UDP

8. R05932, EC 2.4.1.175
   (Gal)2(GalNAc)1(GlcA)2(Xyl)1(Ser)1 + UDP-N-acetyl-D-galactosamine <-> (Gal)2(GalNAc)2(GlcA)2(Xyl)1(Ser)1 + UDP